Degradation of aromatic compounds - Lacticaseibacillus rhamnosus LOCK908
KEGG pathway lrc01220
Organism: Lacticaseibacillus rhamnosus LOCK908 (Prokaryotes > Bacteria > Bacilli > Lacticaseibacillus)
Genes are placed on KEGG's reference pathway by orthology. The organism may not use every step.
Class: Pathway map

Microorganisms are known to be capable of degrading diverse chemical substances including man-made chemicals in the environment that are mostly aromatic compounds. This diagram illustrates combination patterns of reaction modules for biodegradation of aromatic compounds, consisting of three main types of ring dihydroxylation modules, followed by meta- or ortho-cleavage modules, together with an optional preprocessing module for converting methyl group to carboxyl group on the aromatic ring.

Reactions
Catechol => 2-Hydroxymuconate semialdehyde. Catechol + Oxygen <=> 2-Hydroxymuconate semialdehyde (R00816, EC 1.13.11.2). Catalysed by catechol 2,3-dioxygenase: LOCK908_1215.
2-Hydroxymuconate <=> gamma-Oxalocrotonate (R03966, EC 5.3.2.6). Catalysed by 4-oxalocrotonate tautomerase: LOCK908_1569.
Acetaldehyde => Acetyl-CoA. Acetaldehyde + CoA + NAD+ <=> Acetyl-CoA + NADH + H+ (R00228, EC 1.2.1.10). Catalysed by acetaldehyde dehydrogenase / alcohol dehydrogenase: LOCK908_0750.
4-Methylcatechol => 2-Hydroxy-5-methyl-cis,cis-muconic semialdehyde. 4-Methylcatechol + Oxygen <=> 2-Hydroxy-5-methyl-cis,cis-muconic semialdehyde (R05295, EC 1.13.11.2). Catalysed by catechol 2,3-dioxygenase: LOCK908_1215.
2-Hydroxy-5-methyl-cis,cis-muconate <=> 2-Oxo-5-methyl-cis-muconate (R05389, EC 5.3.2.6). Catalysed by 4-oxalocrotonate tautomerase: LOCK908_1569.
2-Hydroxy-6-ketononatrienedioate => 2-Hydroxy-2,4-pentadienoate. 2-Hydroxy-6-ketononatrienedioate + H2O <=> 2-Hydroxy-2,4-pentadienoate + Fumarate (R06789, EC 3.7.1.14). Catalysed by 2-hydroxy-6-oxonona-2,4-dienedioate hydrolase: LOCK908_2185.
4-Methylbenzyl alcohol => p-Tolualdehyde. 4-Methylbenzyl alcohol + NAD+ <=> p-Tolualdehyde + NADH + H+ (R05282, EC 1.1.1.90). Catalysed by aryl-alcohol dehydrogenase: LOCK908_2755.
2-Methylbenzyl alcohol => 2-Methylbenzaldehyde. 2-Methylbenzyl alcohol + NAD+ <=> 2-Methylbenzaldehyde + NADH + H+ (R05348, EC 1.1.1.90). Catalysed by aryl-alcohol dehydrogenase: LOCK908_2755.
3-Methylbenzyl alcohol => 3-Methylbenzaldehyde. 3-Methylbenzyl alcohol + NAD+ <=> 3-Methylbenzaldehyde + NADH + H+ (R05347, EC 1.1.1.90). Catalysed by aryl-alcohol dehydrogenase: LOCK908_2755.
Benzyl alcohol => Benzaldehyde. Benzyl alcohol + NAD+ <=> Benzaldehyde + NADH + H+ (R01763, EC 1.1.1.90). Catalysed by aryl-alcohol dehydrogenase: LOCK908_2755.
Succinate + 2-Hydroxy-2,4-pentadienoate => 2-Hydroxy-6-oxonona-2,4-diene-1,9-dioate. 2-Hydroxy-2,4-pentadienoate + Succinate <=> 2-Hydroxy-6-oxonona-2,4-diene-1,9-dioate + H2O (R02603, EC 3.7.1.14). Catalysed by 2-hydroxy-6-oxonona-2,4-dienedioate hydrolase: LOCK908_2185.
2-Carboxy-2,5-dihydro-5-oxofuran-2-acetate => 2-Oxo-2,3-dihydrofuran-5-acetate. 2-Carboxy-2,5-dihydro-5-oxofuran-2-acetate <=> 2-Oxo-2,3-dihydrofuran-5-acetate + CO2 (R03470, EC 4.1.1.44). Catalysed by 4-carboxymuconolactone decarboxylase: LOCK908_1283, LOCK908_1400.
2,3-Dihydroxytoluene => 2-Hydroxy-6-keto-2,4-heptadienoate. 2,3-Dihydroxytoluene + Oxygen <=> 2-Hydroxy-6-keto-2,4-heptadienoate (R04089, EC 1.13.11.2). Catalysed by catechol 2,3-dioxygenase: LOCK908_1215.
epsilon-Caprolactone => 6-Hydroxyhexanoic acid. epsilon-Caprolactone + H2O <=> 6-Hydroxyhexanoic acid (R03751, EC 3.1.1.83). Catalysed by epsilon-lactone hydrolase: LOCK908_0061.
3-Vinylcatechol => 2-Hydroxy-6-oxoocta-2,4,7-trienoate. 3-Vinylcatechol + Oxygen <=> 2-Hydroxy-6-oxoocta-2,4,7-trienoate (R05404, EC 1.13.11.2). Catalysed by catechol 2,3-dioxygenase: LOCK908_1215.
(4R,7R)-4-Isopropenyl-7-methyl-2-oxo-oxepanone => (3R)-6-Hydroxy-3-isopropenyl-heptanoate. (4R,7R)-4-Isopropenyl-7-methyl-2-oxo-oxepanone + H2O <=> (3R)-6-Hydroxy-3-isopropenyl-heptanoate (R06390, EC 3.1.1.83). Catalysed by epsilon-lactone hydrolase: LOCK908_0061.
1-Hydroxymethylnaphthalene => 1-Naphthaldehyde. 1-Hydroxymethylnaphthalene + NAD+ <=> 1-Naphthaldehyde + NADH + H+ (R06917, EC 1.1.1.1). Catalysed by acetaldehyde dehydrogenase / alcohol dehydrogenase: LOCK908_0750.
(2-Naphthyl)methanol => 2-Naphthaldehyde. (2-Naphthyl)methanol + NAD+ <=> 2-Naphthaldehyde + NADH + H+ (R06927, EC 1.1.1.1). Catalysed by acetaldehyde dehydrogenase / alcohol dehydrogenase: LOCK908_0750.
